One subsystem of GCF_016458805.1 (allons42/eBiota), a genome-scale metabolic model of an organism or community that the file does not name: 3 reactions and 6 genes.
The model file names no subsystems; reactions are grouped by the subsystem or pathway that their identifiers have in BiGG, VMH, KEGG or MetaCyc, so a group may be only a fragment of its pathway.

1. Acyl-CoA dehydrogenase (butanoyl-CoA), EC 1.3.99.2
   Crotonoyl-CoA + H+ + NADH => Butanoyl-CoA + NAD+  (cytosol)
   Genes: WP_124830080.1 or WP_175750562.1 or WP_175752621.1 or WP_199568858.1

2. Acyl-CoA dehydrogenase (hexanoyl-CoA), EC 1.3.1.44
   H+ + Trans-Hex-2-enoyl-CoA + NADH => Hexanoyl-CoA (n-C6:0CoA) + NAD+  (cytosol)
   Genes: WP_124830080.1 or WP_199568858.1

3. Fatty acid  CoA ligase  tetradecanoate
   ATP + CoA + Tetradecanoate (n-C14:0) => AMP + Diphosphate + Tetradecanoyl-CoA (n-C14:0CoA)  (cytosol)
   Genes: WP_124828844.1 or WP_199568555.1

Subsystem: Fatty Acid Degradation